Staphylococcus aureus subsp. aureus COL SEED model (ModelSEED/ProjectNotebooks): Phenylalanine and Tyrosine Branches from Chorismate
Organism: Staphylococcus aureus subsp. aureus COL
4 reactions and 3 genes.

1. L-Tyrosine:2-oxoglutarate aminotransferase, EC 2.6.1.1
   2-Oxoglutarate + L-Tyrosine <-> L-Glutamate + p-hydroxyphenylpyruvate  (cytosol)
   Genes: peg.2186 and peg.270

2. L-Phenylalanine:2-oxoglutarate aminotransferase, EC 2.6.1.1
   2-Oxoglutarate + L-Phenylalanine <-> L-Glutamate + Phenylpyruvate  (cytosol)
   Genes: peg.2186 and peg.270

3. L-Aspartate:2-oxoglutarate aminotransferase, EC 2.6.1.57
   Oxaloacetate + Pretyrosine <-> L-Aspartate + Prephenate  (cytosol)
   Genes: peg.270

4. Prephenate:NADP+ oxidoreductase(decarboxylating), EC 1.3.1.13
   NADP + Prephenate -> NADPH + CO2 + p-hydroxyphenylpyruvate  (cytosol)
   Genes: peg.1582